# Cardiolipin Biosynthesis CL(13:0/18:0/24:0/24:0) (SMP0195522)

Organism: Homo sapiens
Category: Metabolite Pathway / Metabolic

## Description
Cardiolipin (CL) is an important component of the inner mitochondrial membrane where it constitutes about 20% of the total lipid composition. It is essential for the optimal function of numerous enzymes that are involved in mitochondrial energy metabolism (Wikipedia). Cardiolipin biosynthesis occurs mainly in the mitochondria, but there also exists an alternative synthesis route for CDP-diacylglycerol that takes place in the endoplasmic reticulum. This second route may supplement this pathway. All membrane-localized enzymes are coloured dark green in the image. First, dihydroxyacetone phosphate (or glycerone phosphate) from glycolysis is used by the cytosolic enzyme glycerol-3-phosphate dehydrogenase [NAD(+)] to synthesize sn-glycerol 3-phosphate. Second, the mitochondrial outer membrane enzyme glycerol-3-phosphate acyltransferase esterifies an acyl-group to the sn-1 position of sn-glycerol 3-phosphate to form 1-acyl-sn-glycerol 3-phosphate (lysophosphatidic acid or LPA). Third, the enzyme 1-acyl-sn-glycerol-3-phosphate acyltransferase converts LPA into phosphatidic acid (PA or 1,2-diacyl-sn-glycerol 3-phosphate) by esterifying an acyl-group to the sn-2 position of the glycerol backbone. PA is then transferred to the inner mitochondrial membrane to continue cardiolipin synthesis. Fourth, magnesium-dependent phosphatidate cytidylyltransferase catalyzes the conversion of PA into CDP-diacylglycerol. Fifth, CDP-diacylglycerol--glycerol-3-phosphate 3-phosphatidyltransferase synthesizes phosphatidylglycerophosphate (PGP). Sixth, phosphatidylglycerophosphatase and protein-tyrosine phosphatase dephosphorylates PGP to form phosphatidylglycerol (PG). Last, cardiolipin synthase catalyzes the synthesis of cardiolipin by transferring a phosphatidyl group from a second CDP-diacylglycerol to PG. It requires a divalent metal cation cofactor.

## Reactions among these elements
1. Dihydroxyacetone phosphate + NADH => Glycerol 3-phosphate + NAD; catalysed by Glycerol-3-phosphate dehydrogenase [NAD(+)], cytoplasmic (GPD1)

## Proteins
Glycerol-3-phosphate dehydrogenase [NAD(+)], cytoplasmic (GPD1, P21695); 1-Acyl-sn-glycerol-3-phosphate acyltransferase epsilon (AGPAT5, Q9NUQ2); Phosphatidate cytidylyltransferase 2 (CDS2, O95674); CDP-diacylglycerol--glycerol-3-phosphate 3-phosphatidyltransferase, mitochondrial (PGS1, Q32NB8); Phosphatidylglycerophosphatase and protein-tyrosine phosphatase 1 (PTPMT1, Q8WUK0); Cardiolipin synthase (CRLS1, Q9UJA2); Glycerol-3-phosphate acyltransferase

## Genes in the diagram
GPAM

## Metabolites
CDP-DG(24:0/24:0); Coenzyme A; Cytidine monophosphate; Cytidine triphosphate; Dihydroxyacetone phosphate; Glycerol 3-phosphate; Hydrogen Ion; NAD; NADH; PG(16:0/16:0); Phosphate; Pyrophosphate; Stearoyl-CoA; Tridecanoyl-CoA; Water

## References
PMID 16678169, PMID 21173190, PMID 22409430, PMID 18238778, PMID 16460752, PMID 24549054, PMID 7772607, PMID 14702039, PMID 17974005